One subsystem of miBC2022_Adlercreutzia_aquisgranensis_DSM108611-draft (thh32/MiMiC2), a genome-scale metabolic model of an organism or community that the file does not name: 9 reactions and 3 genes.

1. (S)-malate:NAD+ oxidoreductase, EC 1.1.1.37
   NAD + L-Malate <=> H+ + NADH + Oxaloacetate  (cytosol)
   Genes: NODE_11_length_131624_cov_385.780763_109542_110462

2. acetyl-CoA:oxaloacetate C-acetyltransferase (thioester-hydrolysing), EC 2.3.3.16, 2.3.3.1, 4.1.3.7
   H2O + Oxaloacetate + Acetyl-CoA => H+ + CoA + Citrate  (cytosol)
   Genes: NODE_2_length_231501_cov_405.541759_113261_114823

3. citrate hydroxymutase, EC 4.2.1.3, 4.2.1.4
   Citrate <=> Isocitrate  (cytosol)
   Genes: NODE_8_length_153514_cov_386.086205_152390_149760

4. isocitrate hydro-lyase (cis-aconitate-forming), EC 4.2.1.3, 4.2.1.4
   Isocitrate <=> H2O + cis-Aconitate  (cytosol)
   Genes: NODE_8_length_153514_cov_386.086205_152390_149760

5. citrate hydro-lyase (cis-aconitate-forming), EC 4.2.1.3, 4.2.1.4
   Citrate <=> H2O + cis-Aconitate  (cytosol)
   Genes: NODE_8_length_153514_cov_386.086205_152390_149760

6. isocitrate hydro-lyase (cis-aconitate-forming), EC 4.2.1.3, 4.2.1.4
   D-threo-Isocitric acid <=> H2O + cis-Aconitate  (cytosol)
   Genes: NODE_8_length_153514_cov_386.086205_152390_149760

7. isocitrate hydro-lyase (cis-aconitate-forming), EC 4.2.1.3, 4.2.1.4
   D-erythro-Isocitric acid <=> H2O + cis-Aconitate  (cytosol)
   Genes: NODE_8_length_153514_cov_386.086205_152390_149760

8. citrate hydroxymutase, EC 4.2.1.3, 4.2.1.4
   Citrate <=> D-threo-Isocitric acid  (cytosol)
   Genes: NODE_8_length_153514_cov_386.086205_152390_149760

9. citrate hydroxymutase, EC 4.2.1.3, 4.2.1.4
   Citrate <=> D-erythro-Isocitric acid  (cytosol)
   Genes: NODE_8_length_153514_cov_386.086205_152390_149760

Subsystem: TCA cycle III (animals)